Mycolic acid biosynthesis - Bacillus anthracis Ames
KEGG pathway ban00074
Organism: Bacillus anthracis Ames (Prokaryotes > Bacteria > Bacilli > Bacillus)
Genes are placed on KEGG's reference pathway by orthology. The organism may not use every step.
Class: Metabolism > Lipid metabolism

Mycolic acids are alpha-alkyl, beta-hydroxy long-chain fatty acids, which are essential components of the cell walls of mycobacteria and related bacteria such as Nocardia and Rhodococcus. The structures of mycolic acids are composed of a meromycolic chain and an alpha-branch. Functional groups and carbon chain lengths vary depending on the genus, species and strain levels of bacteria. Corynebacteria also synthesize mycolic acids, called corynomycolic acids, which are shorter and less modified than mycobacterial mycolic acids. In mycobacteria, the biosynthetic pathway starts with de novo synthesis and elongation of fatty acids by FAS I and FAS II, respectively. FAS II products undergo further elongation, desaturation and modification to produce meromycolic acids, while carboxylation of very-long-chain acyl-CoA further elongated by FAS I yields carboxyacyl-CoA (alpha-branch). Mycolic beta-ketoester formed by condensation of the activated meromycolic chain and the carboxylated acyl chain, upon reduction, leads to the mature mycolate, TMM (trehalose monomycolate). Mycolyltransferase (Ag85) then catalyzes the transfer of a mycolate from TMM to the cell wall arabinogalactan and to other TMMs to form mAGP and TDM (trehalose dimycolate), respectively.

## Reactions
Malonyl-CoA + Acyl-carrier protein => Malonyl-[acyl-carrier protein]. Malonyl-CoA + Acyl-carrier protein <=> CoA + Malonyl-[acyl-carrier protein] (R01626, EC 2.3.1.39). Catalysed by [acyl-carrier-protein] S-malonyltransferase: fabD (BA_3990).
Apo-[acyl-carrier protein] => Acyl-carrier protein. CoA + Apo-[acyl-carrier protein] <=> Adenosine 3',5'-bisphosphate + Acyl-carrier protein (R01625, EC 2.7.8.7). Catalysed by holo-[acyl-carrier protein] synthase: acpS (BA_0250).

## Other genes on the map
acpP (BA_3988): acyl carrier protein [K02078]
